A KEGG organism pathway
Organism: Bacillus cereus 03BB102 (Prokaryotes > Bacteria > Bacilli > Bacillus)
Genes are placed on KEGG's reference pathway by orthology. The organism may not use every step.

## Reaction sequence 1
1. Acetyl-CoA + Oxaloacetate <=> Citrate. Citrate + CoA <=> Acetyl-CoA + H2O + Oxaloacetate (R00351, EC 2.3.3.1, 2.3.3.5). Catalysed by citrate synthase: mmgD (BCA_2417), citZ (BCA_4704).
2. Citrate <=> cis-Aconitate. Citrate <=> cis-Aconitate + H2O (R01325, EC 4.2.1.3). Catalysed by aconitate hydratase: acnA (BCA_3709).
3. cis-Aconitate <=> Isocitrate. Isocitrate <=> cis-Aconitate + H2O (R01900, EC 4.2.1.3). Catalysed by aconitate hydratase: acnA.
4. Isocitrate => Glyoxylate. Isocitrate <=> Succinate + Glyoxylate (R00479, EC 4.1.3.1). Catalysed by isocitrate/methylisocitrate lyase: aceA (BCA_1173).
5. Acetyl-CoA + Glyoxylate <=> (S)-Malate. (S)-Malate + CoA <=> Acetyl-CoA + H2O + Glyoxylate (R00472, EC 2.3.3.9). Catalysed by malate synthase: aceB (BCA_1172).
6. (S)-Malate <=> Oxaloacetate. (S)-Malate + NAD+ <=> Oxaloacetate + NADH + H+ (R00342, EC 1.1.1.37). Catalysed by malate dehydrogenase: mdh (BCA_4702).

## Further reactions
  Acetyl-CoA => Acetoacetyl-CoA. 2 Acetyl-CoA <=> CoA + Acetoacetyl-CoA (R00238, EC 2.3.1.9). Catalysed by acetyl-CoA C-acetyltransferase: BCA_5494, BCA_4134, BCA_3720.
  Acetoacetyl-CoA => (R)-3-Hydroxybutanoyl-CoA. (R)-3-Hydroxybutanoyl-CoA + NADP+ <=> Acetoacetyl-CoA + NADPH + H+ (R01977, EC 1.1.1.36). Catalysed by acetoacetyl-CoA reductase: phbB (BCA_1368).
  (R)-3-Hydroxybutanoyl-CoA => Crotonoyl-CoA. (R)-3-Hydroxybutanoyl-CoA <=> Crotonoyl-CoA + H2O (R03027, EC 4.2.1.55). Catalysed by 3-hydroxybutyryl-CoA dehydratase: BCA_1364, BCA_1996.
  (2S)-Ethylmalonyl-CoA <=> (2R)-Ethylmalonyl-CoA (R09979, EC 5.1.99.1). Catalysed by methylmalonyl-CoA/ethylmalonyl-CoA epimerase: BCA_1977.
  (S)-Methylmalonyl-CoA => (R)-Methylmalonyl-CoA. (R)-Methylmalonyl-CoA <=> (S)-Methylmalonyl-CoA (R02765, EC 5.1.99.1). Catalysed by methylmalonyl-CoA/ethylmalonyl-CoA epimerase: BCA_1977.
  2-Phosphoglycolate => Glycolate. 2-Phosphoglycolate + H2O <=> Glycolate + Orthophosphate (R01334, EC 3.1.3.18). Catalysed by phosphoglycolate phosphatase: BCA_2304, BCA_2315, BCA_0397.
  Glycolate + Oxygen <=> Glyoxylate + Hydrogen peroxide (R00475, EC 1.1.3.15). Catalysed by glycolate dehydrogenase FAD-linked subunit: glcD (BCA_1348); glycolate dehydrogenase iron-sulfur subunit: BCA_1347.
  Hydrogen peroxide => Oxygen. 2 Hydrogen peroxide <=> Oxygen + 2 H2O (R00009, EC 1.11.1.6). Catalysed by catalase: katB (BCA_1198), BCA_0903, BCA_3095.
  Glycine => L-Serine. 5,10-Methylenetetrahydrofolate + Glycine + H2O <=> Tetrahydrofolate + L-Serine (R00945, EC 2.1.2.1). Catalysed by glycine hydroxymethyltransferase: glyA (BCA_5461).
  Hydroxypyruvate => D-Glycerate. D-Glycerate + NAD+ <=> Hydroxypyruvate + NADH + H+ (R01388, EC 1.1.1.81). Catalysed by glyoxylate/hydroxypyruvate/2-ketogluconate reductase: BCA_5040.
  Hydroxypyruvate => D-Glycerate. D-Glycerate + NADP+ <=> Hydroxypyruvate + NADPH + H+ (R01392, EC 1.1.1.79, 1.1.1.81). Catalysed by glyoxylate/hydroxypyruvate/2-ketogluconate reductase: BCA_5040.
  Glycine => Ammonia. Glycine + Tetrahydrofolate + NAD+ <=> 5,10-Methylenetetrahydrofolate + Ammonia + CO2 + NADH + H+ (R01221, EC 1.4.1.27). Catalysed by glycine cleavage system P protein (glycine dehydrogenase) subunit 1: yqhJ (BCA_4335); glycine cleavage system P protein (glycine dehydrogenase) subunit 2: yqhK (BCA_4334); dihydrolipoyl dehydrogenase: bfmbC (BCA_4272), pdhD (BCA_4074), acoL (BCA_2855); glycine cleavage system T protein (aminomethyltransferase): gcvT (BCA_4336); glycine cleavage system H protein: gcvH (BCA_5126).
  Formate <=> CO2. Formate + NAD+ <=> H+ + CO2 + NADH (R00519, EC 1.17.1.9). Catalysed by formate dehydrogenase major subunit: BCA_0621, BCA_3667.
  Glycolate <=> Glyoxylate. Glycolate + NADP+ <=> Glyoxylate + NADPH + H+ (R00465, EC 1.1.1.79). Catalysed by glyoxylate/hydroxypyruvate/2-ketogluconate reductase: BCA_5040.
  Glycolate => Glyoxylate. Glycolate + Acceptor <=> Glyoxylate + Reduced acceptor (R00476, EC 1.1.99.14). Catalysed by glycolate dehydrogenase FAD-linked subunit: glcD; glycolate dehydrogenase iron-sulfur subunit: BCA_1347.
  L-Glutamate => L-Glutamine. ATP + L-Glutamate + Ammonia <=> ADP + Orthophosphate + L-Glutamine (R00253, EC 6.3.1.2). Catalysed by glutamine synthetase: glnA (BCA_3794).
  D-Glycerate => 2-Phospho-D-glycerate. D-Glycerate + ATP <=> 2-Phospho-D-glycerate + ADP (R08572, EC 2.7.1.165). Catalysed by glycerate 2-kinase: BCA_2294, BCA_0195.
  Acetate => Acetyl-CoA. ATP + Acetate + CoA <=> AMP + Diphosphate + Acetyl-CoA (R00235, EC 6.2.1.1). Catalysed by acetyl-CoA synthetase: BCA_4760, acsA (BCA_4780), BCA_2637.
  N-Formylderivatives => Formate. Formamide + H2O <=> Formate + Ammonia (R00524, EC 3.5.1.49). Catalysed by formamidase: BCA_4044.
  N-Formylderivatives => Formate. L-Formylkynurenine + H2O <=> Formate + L-Kynurenine (R01959, EC 3.5.1.9). Catalysed by arylformamidase: kynB (BCA_2836).

The pathway described above: Glyoxylate and dicarboxylate metabolism - Bacillus cereus 03BB102
KEGG pathway bcx00630
Class: Metabolism > Carbohydrate metabolism

## Modules complete in this genome
  Glyoxylate cycle (M00012)
  Glycine cleavage system (M00621)
